One subsystem of Mus musculus (SchroederLabWSU/ecMMU1868-TPS), a genome-scale metabolic model of Mus musculus: 6163 reactions and 291 genes (part 33 of 33).

5975. Tyraminium Transport, Cytosol (reversible)
   Tyramine [extracellular] => Tyramine [cytoplasm]
   Genes: Slc22a2

5976. Tyraminium Transport, Cytosol
   Tyramine [cytoplasm] => Tyramine [extracellular]
   Genes: Slc22a3

5977. Tyraminium Transport, Cytosol (reversible)
   Tyramine [extracellular] => Tyramine [cytoplasm]
   Genes: Slc22a3

5978. Transport of TyrAlaPhe, Extracellular
   H+ [extracellular] + Tyrosyl-Alaninyl-Phenylalanine [extracellular] => H+ [cytoplasm] + Tyrosyl-Alaninyl-Phenylalanine [cytoplasm]
   Genes: Slc15a1

5979. Transport of TyrAlaPhe, Extracellular (reversible)
   H+ [cytoplasm] + Tyrosyl-Alaninyl-Phenylalanine [cytoplasm] => H+ [extracellular] + Tyrosyl-Alaninyl-Phenylalanine [extracellular]
   Genes: Slc15a1

5980. Transport of TyrAlaPhe, Extracellular
   H+ [extracellular] + Tyrosyl-Alaninyl-Phenylalanine [extracellular] => H+ [cytoplasm] + Tyrosyl-Alaninyl-Phenylalanine [cytoplasm]
   Genes: Slc15a2

5981. Transport of TyrAlaPhe, Extracellular (reversible)
   H+ [cytoplasm] + Tyrosyl-Alaninyl-Phenylalanine [cytoplasm] => H+ [extracellular] + Tyrosyl-Alaninyl-Phenylalanine [extracellular]
   Genes: Slc15a2

5982. Transport of TyrAla, Extracellular
   H+ [extracellular] + Tyrosyl-Alanine [extracellular] => H+ [cytoplasm] + Tyrosyl-Alanine [cytoplasm]
   Genes: Slc15a1

5983. Transport of TyrAla, Extracellular (reversible)
   H+ [cytoplasm] + Tyrosyl-Alanine [cytoplasm] => H+ [extracellular] + Tyrosyl-Alanine [extracellular]
   Genes: Slc15a1

5984. Transport of TyrAla, Extracellular
   H+ [extracellular] + Tyrosyl-Alanine [extracellular] => H+ [cytoplasm] + Tyrosyl-Alanine [cytoplasm]
   Genes: Slc15a2

5985. Transport of TyrAla, Extracellular (reversible)
   H+ [cytoplasm] + Tyrosyl-Alanine [cytoplasm] => H+ [extracellular] + Tyrosyl-Alanine [extracellular]
   Genes: Slc15a2

5986. Transport of TyrArgGlu, Extracellular
   H+ [extracellular] + Tyrosyl-Arginyl-Glutamate [extracellular] => H+ [cytoplasm] + Tyrosyl-Arginyl-Glutamate [cytoplasm]
   Genes: Slc15a1

5987. Transport of TyrArgGlu, Extracellular (reversible)
   H+ [cytoplasm] + Tyrosyl-Arginyl-Glutamate [cytoplasm] => H+ [extracellular] + Tyrosyl-Arginyl-Glutamate [extracellular]
   Genes: Slc15a1

5988. Transport of TyrArgGlu, Extracellular
   H+ [extracellular] + Tyrosyl-Arginyl-Glutamate [extracellular] => H+ [cytoplasm] + Tyrosyl-Arginyl-Glutamate [cytoplasm]
   Genes: Slc15a2

5989. Transport of TyrArgGlu, Extracellular (reversible)
   H+ [cytoplasm] + Tyrosyl-Arginyl-Glutamate [cytoplasm] => H+ [extracellular] + Tyrosyl-Arginyl-Glutamate [extracellular]
   Genes: Slc15a2

5990. Transport of TyrArgSer, Extracellular
   H+ [extracellular] + Tyrosyl-Arginyl-Serine [extracellular] => H+ [cytoplasm] + Tyrosyl-Arginyl-Serine [cytoplasm]
   Genes: Slc15a1

5991. Transport of TyrArgSer, Extracellular (reversible)
   H+ [cytoplasm] + Tyrosyl-Arginyl-Serine [cytoplasm] => H+ [extracellular] + Tyrosyl-Arginyl-Serine [extracellular]
   Genes: Slc15a1

5992. Transport of TyrArgSer, Extracellular
   H+ [extracellular] + Tyrosyl-Arginyl-Serine [extracellular] => H+ [cytoplasm] + Tyrosyl-Arginyl-Serine [cytoplasm]
   Genes: Slc15a2

5993. Transport of TyrArgSer, Extracellular (reversible)
   H+ [cytoplasm] + Tyrosyl-Arginyl-Serine [cytoplasm] => H+ [extracellular] + Tyrosyl-Arginyl-Serine [extracellular]
   Genes: Slc15a2

5994. Transport of TyrAspArg, Extracellular
   H+ [extracellular] + Tyrosyl-Aspartyl-Arginine [extracellular] => H+ [cytoplasm] + Tyrosyl-Aspartyl-Arginine [cytoplasm]
   Genes: Slc15a1

5995. Transport of TyrAspArg, Extracellular (reversible)
   H+ [cytoplasm] + Tyrosyl-Aspartyl-Arginine [cytoplasm] => H+ [extracellular] + Tyrosyl-Aspartyl-Arginine [extracellular]
   Genes: Slc15a1

5996. Transport of TyrAspArg, Extracellular
   H+ [extracellular] + Tyrosyl-Aspartyl-Arginine [extracellular] => H+ [cytoplasm] + Tyrosyl-Aspartyl-Arginine [cytoplasm]
   Genes: Slc15a2

5997. Transport of TyrAspArg, Extracellular (reversible)
   H+ [cytoplasm] + Tyrosyl-Aspartyl-Arginine [cytoplasm] => H+ [extracellular] + Tyrosyl-Aspartyl-Arginine [extracellular]
   Genes: Slc15a2

5998. Transport of TyrCysGly, Extracellular
   H+ [extracellular] + Tyrosyl-Cysteinyl-Glycine [extracellular] => H+ [cytoplasm] + Tyrosyl-Cysteinyl-Glycine [cytoplasm]
   Genes: Slc15a1

5999. Transport of TyrCysGly, Extracellular (reversible)
   H+ [cytoplasm] + Tyrosyl-Cysteinyl-Glycine [cytoplasm] => H+ [extracellular] + Tyrosyl-Cysteinyl-Glycine [extracellular]
   Genes: Slc15a1

6000. Transport of TyrCysGly, Extracellular
   H+ [extracellular] + Tyrosyl-Cysteinyl-Glycine [extracellular] => H+ [cytoplasm] + Tyrosyl-Cysteinyl-Glycine [cytoplasm]
   Genes: Slc15a2

6001. Transport of TyrCysGly, Extracellular (reversible)
   H+ [cytoplasm] + Tyrosyl-Cysteinyl-Glycine [cytoplasm] => H+ [extracellular] + Tyrosyl-Cysteinyl-Glycine [extracellular]
   Genes: Slc15a2

6002. Transport of TyrCysThr, Extracellular
   H+ [extracellular] + Tyrosyl-Cysteinyl-Threonine [extracellular] => H+ [cytoplasm] + Tyrosyl-Cysteinyl-Threonine [cytoplasm]
   Genes: Slc15a1

6003. Transport of TyrCysThr, Extracellular (reversible)
   H+ [cytoplasm] + Tyrosyl-Cysteinyl-Threonine [cytoplasm] => H+ [extracellular] + Tyrosyl-Cysteinyl-Threonine [extracellular]
   Genes: Slc15a1

6004. Transport of TyrCysThr, Extracellular
   H+ [extracellular] + Tyrosyl-Cysteinyl-Threonine [extracellular] => H+ [cytoplasm] + Tyrosyl-Cysteinyl-Threonine [cytoplasm]
   Genes: Slc15a2

6005. Transport of TyrCysThr, Extracellular (reversible)
   H+ [cytoplasm] + Tyrosyl-Cysteinyl-Threonine [cytoplasm] => H+ [extracellular] + Tyrosyl-Cysteinyl-Threonine [extracellular]
   Genes: Slc15a2

6006. Transport of TyrGlu, Extracellular
   H+ [extracellular] + Tyrosyl-Glutamate [extracellular] => H+ [cytoplasm] + Tyrosyl-Glutamate [cytoplasm]
   Genes: Slc15a1

6007. Transport of TyrGlu, Extracellular (reversible)
   H+ [cytoplasm] + Tyrosyl-Glutamate [cytoplasm] => H+ [extracellular] + Tyrosyl-Glutamate [extracellular]
   Genes: Slc15a1

6008. Transport of TyrGlu, Extracellular
   H+ [extracellular] + Tyrosyl-Glutamate [extracellular] => H+ [cytoplasm] + Tyrosyl-Glutamate [cytoplasm]
   Genes: Slc15a2

6009. Transport of TyrGlu, Extracellular (reversible)
   H+ [cytoplasm] + Tyrosyl-Glutamate [cytoplasm] => H+ [extracellular] + Tyrosyl-Glutamate [extracellular]
   Genes: Slc15a2

6010. Transport of TyrLeuArg, Extracellular
   H+ [extracellular] + Tyrosyl-Leucyl-Arginine [extracellular] => H+ [cytoplasm] + Tyrosyl-Leucyl-Arginine [cytoplasm]
   Genes: Slc15a1

6011. Transport of TyrLeuArg, Extracellular (reversible)
   H+ [cytoplasm] + Tyrosyl-Leucyl-Arginine [cytoplasm] => H+ [extracellular] + Tyrosyl-Leucyl-Arginine [extracellular]
   Genes: Slc15a1

6012. Transport of TyrLeuArg, Extracellular
   H+ [extracellular] + Tyrosyl-Leucyl-Arginine [extracellular] => H+ [cytoplasm] + Tyrosyl-Leucyl-Arginine [cytoplasm]
   Genes: Slc15a2

6013. Transport of TyrLeuArg, Extracellular (reversible)
   H+ [cytoplasm] + Tyrosyl-Leucyl-Arginine [cytoplasm] => H+ [extracellular] + Tyrosyl-Leucyl-Arginine [extracellular]
   Genes: Slc15a2

6014. Transport of TyrPhetyr, Extracellular
   H+ [extracellular] + Tyrosyl-Phenylalanyl-Tyrosine [extracellular] => H+ [cytoplasm] + Tyrosyl-Phenylalanyl-Tyrosine [cytoplasm]
   Genes: Slc15a1

6015. Transport of TyrPhetyr, Extracellular (reversible)
   H+ [cytoplasm] + Tyrosyl-Phenylalanyl-Tyrosine [cytoplasm] => H+ [extracellular] + Tyrosyl-Phenylalanyl-Tyrosine [extracellular]
   Genes: Slc15a1

6016. Transport of TyrPhetyr, Extracellular
   H+ [extracellular] + Tyrosyl-Phenylalanyl-Tyrosine [extracellular] => H+ [cytoplasm] + Tyrosyl-Phenylalanyl-Tyrosine [cytoplasm]
   Genes: Slc15a2

6017. Transport of TyrPhetyr, Extracellular (reversible)
   H+ [cytoplasm] + Tyrosyl-Phenylalanyl-Tyrosine [cytoplasm] => H+ [extracellular] + Tyrosyl-Phenylalanyl-Tyrosine [extracellular]
   Genes: Slc15a2

6018. Transport of TyrThr, Extracellular
   H+ [extracellular] + Tyrosyl-Threonine [extracellular] => H+ [cytoplasm] + Tyrosyl-Threonine [cytoplasm]
   Genes: Slc15a1

6019. Transport of TyrThr, Extracellular (reversible)
   H+ [cytoplasm] + Tyrosyl-Threonine [cytoplasm] => H+ [extracellular] + Tyrosyl-Threonine [extracellular]
   Genes: Slc15a1

6020. Transport of TyrThr, Extracellular
   H+ [extracellular] + Tyrosyl-Threonine [extracellular] => H+ [cytoplasm] + Tyrosyl-Threonine [cytoplasm]
   Genes: Slc15a2

6021. Transport of TyrThr, Extracellular (reversible)
   H+ [cytoplasm] + Tyrosyl-Threonine [cytoplasm] => H+ [extracellular] + Tyrosyl-Threonine [extracellular]
   Genes: Slc15a2

6022. Transport of TyrTrpPhe, Extracellular
   H+ [extracellular] + Tyrosyl-Tryptophanyl-Phenylalanine [extracellular] => H+ [cytoplasm] + Tyrosyl-Tryptophanyl-Phenylalanine [cytoplasm]
   Genes: Slc15a1

6023. Transport of TyrTrpPhe, Extracellular (reversible)
   H+ [cytoplasm] + Tyrosyl-Tryptophanyl-Phenylalanine [cytoplasm] => H+ [extracellular] + Tyrosyl-Tryptophanyl-Phenylalanine [extracellular]
   Genes: Slc15a1

6024. Transport of TyrTrpPhe, Extracellular
   H+ [extracellular] + Tyrosyl-Tryptophanyl-Phenylalanine [extracellular] => H+ [cytoplasm] + Tyrosyl-Tryptophanyl-Phenylalanine [cytoplasm]
   Genes: Slc15a2

6025. Transport of TyrTrpPhe, Extracellular (reversible)
   H+ [cytoplasm] + Tyrosyl-Tryptophanyl-Phenylalanine [cytoplasm] => H+ [extracellular] + Tyrosyl-Tryptophanyl-Phenylalanine [extracellular]
   Genes: Slc15a2

6026. Transport of Tyrtyr, Extracellular
   H+ [extracellular] + Tyrosyl-Tyrosine [extracellular] => H+ [cytoplasm] + Tyrosyl-Tyrosine [cytoplasm]
   Genes: Slc15a1

6027. Transport of Tyrtyr, Extracellular (reversible)
   H+ [cytoplasm] + Tyrosyl-Tyrosine [cytoplasm] => H+ [extracellular] + Tyrosyl-Tyrosine [extracellular]
   Genes: Slc15a1

6028. Transport of Tyrtyr, Extracellular
   H+ [extracellular] + Tyrosyl-Tyrosine [extracellular] => H+ [cytoplasm] + Tyrosyl-Tyrosine [cytoplasm]
   Genes: Slc15a2

6029. Transport of Tyrtyr, Extracellular (reversible)
   H+ [cytoplasm] + Tyrosyl-Tyrosine [cytoplasm] => H+ [extracellular] + Tyrosyl-Tyrosine [extracellular]
   Genes: Slc15a2

6030. Transport of TyrValMet, Extracellular
   H+ [extracellular] + Tyrosyl-Valyl-Methionine [extracellular] => H+ [cytoplasm] + Tyrosyl-Valyl-Methionine [cytoplasm]
   Genes: Slc15a1

6031. Transport of TyrValMet, Extracellular (reversible)
   H+ [cytoplasm] + Tyrosyl-Valyl-Methionine [cytoplasm] => H+ [extracellular] + Tyrosyl-Valyl-Methionine [extracellular]
   Genes: Slc15a1

6032. Transport of TyrValMet, Extracellular
   H+ [extracellular] + Tyrosyl-Valyl-Methionine [extracellular] => H+ [cytoplasm] + Tyrosyl-Valyl-Methionine [cytoplasm]
   Genes: Slc15a2

6033. Transport of TyrValMet, Extracellular (reversible)
   H+ [cytoplasm] + Tyrosyl-Valyl-Methionine [cytoplasm] => H+ [extracellular] + Tyrosyl-Valyl-Methionine [extracellular]
   Genes: Slc15a2

6034. Transport of UDP-Glucuronate
   Uridine-5'-Diphosphate-Glucuronate [extracellular] => Uridine-5'-Diphosphate-Glucuronate [cytoplasm]

6035. Transport of UDP-Glucuronate (reversible)
   Uridine-5'-Diphosphate-Glucuronate [cytoplasm] => Uridine-5'-Diphosphate-Glucuronate [extracellular]

6036. Uracil transport via facilated diffusion
   Uracil [extracellular] => Uracil [cytoplasm]
   Genes: Slc29a2
   Rhea 27318, 27319; MetaNetX MNXR105147

6037. Uracil transport via facilated diffusion (reversible)
   Uracil [cytoplasm] => Uracil [extracellular]
   Genes: Slc29a2
   Rhea 27318, 27319; MetaNetX MNXR105147

6038. Transport of Urocanate
   Urocanate [cytoplasm] => Urocanate [extracellular]

6039. Transport of Urocanate (reversible)
   Urocanate [extracellular] => Urocanate [cytoplasm]

6040. Urea, water cotransport
   H2O [extracellular] + Urea [extracellular] => H2O [cytoplasm] + Urea [cytoplasm]
   Genes: Slc5a1
   Rhea 32799, 32800; MetaNetX MNXR105156

6041. Urea, water cotransport (reversible)
   H2O [cytoplasm] + Urea [cytoplasm] => H2O [extracellular] + Urea [extracellular]
   Genes: Slc5a1
   Rhea 32799, 32800; MetaNetX MNXR105156

6042. Urea transport via facilitate diffusion
   Urea [extracellular] => Urea [cytoplasm]
   Genes: Slc5a1
   Rhea 32799, 32800; MetaNetX MNXR105156

6043. Urea transport via facilitate diffusion (reversible)
   Urea [cytoplasm] => Urea [extracellular]
   Genes: Slc5a1
   Rhea 32799, 32800; MetaNetX MNXR105156

6044. Urea transport via facilitate diffusion
   Urea [extracellular] => Urea [cytoplasm]
   Genes: Slc14a1
   Rhea 32799, 32800; MetaNetX MNXR105156

6045. Urea transport via facilitate diffusion (reversible)
   Urea [cytoplasm] => Urea [extracellular]
   Genes: Slc14a1
   Rhea 32799, 32800; MetaNetX MNXR105156

6046. Urea transport via facilitate diffusion
   Urea [extracellular] => Urea [cytoplasm]
   Genes: Slc5a5
   Rhea 32799, 32800; MetaNetX MNXR105156

6047. Urea transport via facilitate diffusion (reversible)
   Urea [cytoplasm] => Urea [extracellular]
   Genes: Slc5a5
   Rhea 32799, 32800; MetaNetX MNXR105156

6048. Urea transport via facilitate diffusion
   Urea [extracellular] => Urea [cytoplasm]
   Genes: Slc14a2
   Rhea 32799, 32800; MetaNetX MNXR105156

6049. Urea transport via facilitate diffusion (reversible)
   Urea [cytoplasm] => Urea [extracellular]
   Genes: Slc14a2
   Rhea 32799, 32800; MetaNetX MNXR105156

6050. Uridine transport in via proton symport
   H+ [extracellular] + Uridine [extracellular] => H+ [cytoplasm] + Uridine [cytoplasm]
   Genes: Slc28a3
   Rhea 29951, 29952; MetaNetX MNXR105166

6051. Uridine transport in via proton symport (reversible)
   H+ [cytoplasm] + Uridine [cytoplasm] => H+ [extracellular] + Uridine [extracellular]
   Genes: Slc28a3
   Rhea 29951, 29952; MetaNetX MNXR105166

6052. Uridine transport in via sodium symport
   Sodium [extracellular] + Uridine [extracellular] => Sodium [cytoplasm] + Uridine [cytoplasm]
   Genes: Slc28a1
   MetaNetX MNXR105167

6053. Uridine facilated transport in cytosol (reversible)
   Uridine [cytoplasm] => Uridine [extracellular]
   Genes: Slc29a2
   MetaNetX MNXR105165

6054. Uridine transport in via sodium symport
   Sodium [extracellular] + Uridine [extracellular] => Sodium [cytoplasm] + Uridine [cytoplasm]
   Genes: Slc28a3
   MetaNetX MNXR105167

6055. Uridine facilated transport in cytosol (reversible)
   Uridine [cytoplasm] => Uridine [extracellular]
   Genes: Slc29a1
   MetaNetX MNXR105165

6056. Uridine transport in via sodium symport
   Sodium [extracellular] + Uridine [extracellular] => Sodium [cytoplasm] + Uridine [cytoplasm]
   Genes: Slc28a2
   MetaNetX MNXR105167

6057. Uridine transport in via sodium symport (1:2)
   2 Sodium [extracellular] + Uridine [extracellular] => 2 Sodium [cytoplasm] + Uridine [cytoplasm]
   Genes: Slc28a3
   MetaNetX MNXR105168

6058. Uridine facilated transport in cytosol
   Uridine [extracellular] => Uridine [cytoplasm]
   Genes: Slc29a2
   MetaNetX MNXR105165

6059. Uridine facilated transport in cytosol
   Uridine [extracellular] => Uridine [cytoplasm]
   Genes: Slc29a1
   MetaNetX MNXR105165

6060. Transport of ValArgGly, Extracellular
   H+ [extracellular] + Valyl-Arginyl-Glycine [extracellular] => H+ [cytoplasm] + Valyl-Arginyl-Glycine [cytoplasm]
   Genes: Slc15a1

6061. Transport of ValArgGly, Extracellular (reversible)
   H+ [cytoplasm] + Valyl-Arginyl-Glycine [cytoplasm] => H+ [extracellular] + Valyl-Arginyl-Glycine [extracellular]
   Genes: Slc15a1

6062. Transport of ValArgGly, Extracellular
   H+ [extracellular] + Valyl-Arginyl-Glycine [extracellular] => H+ [cytoplasm] + Valyl-Arginyl-Glycine [cytoplasm]
   Genes: Slc15a2

6063. Transport of ValArgGly, Extracellular (reversible)
   H+ [cytoplasm] + Valyl-Arginyl-Glycine [cytoplasm] => H+ [extracellular] + Valyl-Arginyl-Glycine [extracellular]
   Genes: Slc15a2

6064. Transport of ValHisAsn, Extracellular
   H+ [extracellular] + Valyl-Histidyl-Asparagine [extracellular] => H+ [cytoplasm] + Valyl-Histidyl-Asparagine [cytoplasm]
   Genes: Slc15a1

6065. Transport of ValHisAsn, Extracellular (reversible)
   H+ [cytoplasm] + Valyl-Histidyl-Asparagine [cytoplasm] => H+ [extracellular] + Valyl-Histidyl-Asparagine [extracellular]
   Genes: Slc15a1

6066. Transport of ValHisAsn, Extracellular
   H+ [extracellular] + Valyl-Histidyl-Asparagine [extracellular] => H+ [cytoplasm] + Valyl-Histidyl-Asparagine [cytoplasm]
   Genes: Slc15a2

6067. Transport of ValHisAsn, Extracellular (reversible)
   H+ [cytoplasm] + Valyl-Histidyl-Asparagine [cytoplasm] => H+ [extracellular] + Valyl-Histidyl-Asparagine [extracellular]
   Genes: Slc15a2

6068. Transport of ValLeuPhe, Extracellular
   H+ [extracellular] + Valyl-Leucyl-Phenylalanine [extracellular] => H+ [cytoplasm] + Valyl-Leucyl-Phenylalanine [cytoplasm]
   Genes: Slc15a1

6069. Transport of ValLeuPhe, Extracellular (reversible)
   H+ [cytoplasm] + Valyl-Leucyl-Phenylalanine [cytoplasm] => H+ [extracellular] + Valyl-Leucyl-Phenylalanine [extracellular]
   Genes: Slc15a1

6070. Transport of ValLeuPhe, Extracellular
   H+ [extracellular] + Valyl-Leucyl-Phenylalanine [extracellular] => H+ [cytoplasm] + Valyl-Leucyl-Phenylalanine [cytoplasm]
   Genes: Slc15a2

6071. Transport of ValLeuPhe, Extracellular (reversible)
   H+ [cytoplasm] + Valyl-Leucyl-Phenylalanine [cytoplasm] => H+ [extracellular] + Valyl-Leucyl-Phenylalanine [extracellular]
   Genes: Slc15a2

6072. Transport of ValLystyr, Extracellular
   H+ [extracellular] + Valyl-Lysyl-Tyrosine [extracellular] => H+ [cytoplasm] + Valyl-Lysyl-Tyrosine [cytoplasm]
   Genes: Slc15a1

6073. Transport of ValLystyr, Extracellular (reversible)
   H+ [cytoplasm] + Valyl-Lysyl-Tyrosine [cytoplasm] => H+ [extracellular] + Valyl-Lysyl-Tyrosine [extracellular]
   Genes: Slc15a1

6074. Transport of ValLystyr, Extracellular
   H+ [extracellular] + Valyl-Lysyl-Tyrosine [extracellular] => H+ [cytoplasm] + Valyl-Lysyl-Tyrosine [cytoplasm]
   Genes: Slc15a2

6075. Transport of ValLystyr, Extracellular (reversible)
   H+ [cytoplasm] + Valyl-Lysyl-Tyrosine [cytoplasm] => H+ [extracellular] + Valyl-Lysyl-Tyrosine [extracellular]
   Genes: Slc15a2

6076. Transport of ValPheArg, Extracellular
   H+ [extracellular] + Valyl-Phenylalanyl-Arginine [extracellular] => H+ [cytoplasm] + Valyl-Phenylalanyl-Arginine [cytoplasm]
   Genes: Slc15a1

6077. Transport of ValPheArg, Extracellular (reversible)
   H+ [cytoplasm] + Valyl-Phenylalanyl-Arginine [cytoplasm] => H+ [extracellular] + Valyl-Phenylalanyl-Arginine [extracellular]
   Genes: Slc15a1

6078. Transport of ValPheArg, Extracellular
   H+ [extracellular] + Valyl-Phenylalanyl-Arginine [extracellular] => H+ [cytoplasm] + Valyl-Phenylalanyl-Arginine [cytoplasm]
   Genes: Slc15a2

6079. Transport of ValPheArg, Extracellular (reversible)
   H+ [cytoplasm] + Valyl-Phenylalanyl-Arginine [cytoplasm] => H+ [extracellular] + Valyl-Phenylalanyl-Arginine [extracellular]
   Genes: Slc15a2

6080. Transport of ValProTrp, Extracellular
   H+ [extracellular] + Valyl-Prolyl-Tryptophan [extracellular] => H+ [cytoplasm] + Valyl-Prolyl-Tryptophan [cytoplasm]
   Genes: Slc15a1

6081. Transport of ValProTrp, Extracellular (reversible)
   H+ [cytoplasm] + Valyl-Prolyl-Tryptophan [cytoplasm] => H+ [extracellular] + Valyl-Prolyl-Tryptophan [extracellular]
   Genes: Slc15a1

6082. Transport of ValProTrp, Extracellular
   H+ [extracellular] + Valyl-Prolyl-Tryptophan [extracellular] => H+ [cytoplasm] + Valyl-Prolyl-Tryptophan [cytoplasm]
   Genes: Slc15a2

6083. Transport of ValProTrp, Extracellular (reversible)
   H+ [cytoplasm] + Valyl-Prolyl-Tryptophan [cytoplasm] => H+ [extracellular] + Valyl-Prolyl-Tryptophan [extracellular]
   Genes: Slc15a2

6084. Transport of ValSerArg, Extracellular
   H+ [extracellular] + Valyl-Seryl-Arginine [extracellular] => H+ [cytoplasm] + Valyl-Seryl-Arginine [cytoplasm]
   Genes: Slc15a1

6085. Transport of ValSerArg, Extracellular (reversible)
   H+ [cytoplasm] + Valyl-Seryl-Arginine [cytoplasm] => H+ [extracellular] + Valyl-Seryl-Arginine [extracellular]
   Genes: Slc15a1

6086. Transport of ValSerArg, Extracellular
   H+ [extracellular] + Valyl-Seryl-Arginine [extracellular] => H+ [cytoplasm] + Valyl-Seryl-Arginine [cytoplasm]
   Genes: Slc15a2

6087. Transport of ValSerArg, Extracellular (reversible)
   H+ [cytoplasm] + Valyl-Seryl-Arginine [cytoplasm] => H+ [extracellular] + Valyl-Seryl-Arginine [extracellular]
   Genes: Slc15a2

6088. Transport of ValTrpPhe, Extracellular
   H+ [extracellular] + Valyl-Tryptophanyl-Phenylalanine [extracellular] => H+ [cytoplasm] + Valyl-Tryptophanyl-Phenylalanine [cytoplasm]
   Genes: Slc15a1

6089. Transport of ValTrpPhe, Extracellular (reversible)
   H+ [cytoplasm] + Valyl-Tryptophanyl-Phenylalanine [cytoplasm] => H+ [extracellular] + Valyl-Tryptophanyl-Phenylalanine [extracellular]
   Genes: Slc15a1

6090. Transport of ValTrpPhe, Extracellular
   H+ [extracellular] + Valyl-Tryptophanyl-Phenylalanine [extracellular] => H+ [cytoplasm] + Valyl-Tryptophanyl-Phenylalanine [cytoplasm]
   Genes: Slc15a2

6091. Transport of ValTrpPhe, Extracellular (reversible)
   H+ [cytoplasm] + Valyl-Tryptophanyl-Phenylalanine [cytoplasm] => H+ [extracellular] + Valyl-Tryptophanyl-Phenylalanine [extracellular]
   Genes: Slc15a2

6092. Transport of ValTrpVal, Extracellular
   H+ [extracellular] + Valyl-Tryptophanyl-Valine [extracellular] => H+ [cytoplasm] + Valyl-Tryptophanyl-Valine [cytoplasm]
   Genes: Slc15a1

6093. Transport of ValTrpVal, Extracellular (reversible)
   H+ [cytoplasm] + Valyl-Tryptophanyl-Valine [cytoplasm] => H+ [extracellular] + Valyl-Tryptophanyl-Valine [extracellular]
   Genes: Slc15a1

6094. Transport of ValTrpVal, Extracellular
   H+ [extracellular] + Valyl-Tryptophanyl-Valine [extracellular] => H+ [cytoplasm] + Valyl-Tryptophanyl-Valine [cytoplasm]
   Genes: Slc15a2

6095. Transport of ValTrpVal, Extracellular (reversible)
   H+ [cytoplasm] + Valyl-Tryptophanyl-Valine [cytoplasm] => H+ [extracellular] + Valyl-Tryptophanyl-Valine [extracellular]
   Genes: Slc15a2

6096. Transport of ValVal, Extracellular
   H+ [extracellular] + Valyl-Valine [extracellular] => H+ [cytoplasm] + Valyl-Valine [cytoplasm]
   Genes: Slc15a1

6097. Transport of ValVal, Extracellular (reversible)
   H+ [cytoplasm] + Valyl-Valine [cytoplasm] => H+ [extracellular] + Valyl-Valine [extracellular]
   Genes: Slc15a1

6098. Transport of ValVal, Extracellular
   H+ [extracellular] + Valyl-Valine [extracellular] => H+ [cytoplasm] + Valyl-Valine [cytoplasm]
   Genes: Slc15a2

6099. Transport of ValVal, Extracellular (reversible)
   H+ [cytoplasm] + Valyl-Valine [cytoplasm] => H+ [extracellular] + Valyl-Valine [extracellular]
   Genes: Slc15a2

6100. Xenobiotic transport
   Omega Hydroxy Dodecanoate (N-C12:0) [extracellular] => Omega Hydroxy Dodecanoate (N-C12:0) [cytoplasm]
   MetaNetX MNXR105219

6101. Xenobiotic transport (reversible)
   Omega Hydroxy Dodecanoate (N-C12:0) [cytoplasm] => Omega Hydroxy Dodecanoate (N-C12:0) [extracellular]
   MetaNetX MNXR105219

6102. Xenobiotic transport
   Omega Hydroxy Hexadecanoate (N-C16:0) [extracellular] => Omega Hydroxy Hexadecanoate (N-C16:0) [cytoplasm]
   MetaNetX MNXR105220

6103. Xenobiotic transport (reversible)
   Omega Hydroxy Hexadecanoate (N-C16:0) [cytoplasm] => Omega Hydroxy Hexadecanoate (N-C16:0) [extracellular]
   MetaNetX MNXR105220

6104. Omega hydroxy testosterone transport
   W Hydroxy Testosterone [cytoplasm] => W Hydroxy Testosterone [extracellular]
   MetaNetX MNXR105221

6105. Omega hydroxy testosterone transport (reversible)
   W Hydroxy Testosterone [extracellular] => W Hydroxy Testosterone [cytoplasm]
   MetaNetX MNXR105221

6106. Xenobiotic transport
   Omega Hydroxy Tetradecanoate (N-C14:0) [extracellular] => Omega Hydroxy Tetradecanoate (N-C14:0) [cytoplasm]
   MetaNetX MNXR105222

6107. Xenobiotic transport (reversible)
   Omega Hydroxy Tetradecanoate (N-C14:0) [cytoplasm] => Omega Hydroxy Tetradecanoate (N-C14:0) [extracellular]
   MetaNetX MNXR105222

6108. Xanthine reversible transport
   Xanthine [extracellular] => Xanthine [cytoplasm]
   MetaNetX MNXR105226

6109. Xanthine reversible transport (reversible)
   Xanthine [cytoplasm] => Xanthine [extracellular]
   MetaNetX MNXR105226

6110. Transport of XMP
   Xanthylic Acid [extracellular] => Xanthylic Acid [cytoplasm]

6111. Transport of XMP (reversible)
   Xanthylic Acid [cytoplasm] => Xanthylic Acid [extracellular]

6112. Transport of 5Beta-Cholestane-3Alpha, 7Alpha, 26-Triol, Active Transport
   ATP [cytoplasm] + H2O [cytoplasm] + 5Beta-Cholestane-3Alpha,7Alpha,26-Triol [cytoplasm] => ADP [cytoplasm] + H+ [cytoplasm] + Orthophosphate [cytoplasm] + 5Beta-Cholestane-3Alpha,7Alpha,26-Triol [extracellular]
   Genes: Abcb11

6113. Transport of 5Beta-Cholestane-3Alpha, 7Alpha, 26-Triol, Sodium Symport (reversible)
   Sodium [extracellular] + 5Beta-Cholestane-3Alpha,7Alpha,26-Triol [extracellular] => Sodium [cytoplasm] + 5Beta-Cholestane-3Alpha,7Alpha,26-Triol [cytoplasm]
   Genes: Slc10a1

6114. Transport of 5Beta-Cholestane-3Alpha, 7Alpha, 26-Triol, Active Transport
   ATP [cytoplasm] + H2O [cytoplasm] + 5Beta-Cholestane-3Alpha,7Alpha,26-Triol [cytoplasm] => ADP [cytoplasm] + H+ [cytoplasm] + Orthophosphate [cytoplasm] + 5Beta-Cholestane-3Alpha,7Alpha,26-Triol [extracellular]
   Genes: Abcc3

6115. Transport of 5Beta-Cholestane-3Alpha, 7Alpha, 26-Triol, Sodium Symport
   Sodium [cytoplasm] + 5Beta-Cholestane-3Alpha,7Alpha,26-Triol [cytoplasm] => Sodium [extracellular] + 5Beta-Cholestane-3Alpha,7Alpha,26-Triol [extracellular]
   Genes: Slc10a1

6116. Transport of 7Alpha-Hydroxycholest-4-En-3-One, Active Transport
   ATP [cytoplasm] + H2O [cytoplasm] + 7Alpha-Hydroxycholest-4-En-3-One [cytoplasm] => ADP [cytoplasm] + H+ [cytoplasm] + Orthophosphate [cytoplasm] + 7Alpha-Hydroxycholest-4-En-3-One [extracellular]
   Genes: Abcb11

6117. Transport of 7Alpha-Hydroxycholest-4-En-3-One, Sodium Symport (reversible)
   Sodium [extracellular] + 7Alpha-Hydroxycholest-4-En-3-One [extracellular] => Sodium [cytoplasm] + 7Alpha-Hydroxycholest-4-En-3-One [cytoplasm]
   Genes: Slc10a1

6118. Transport of 7Alpha-Hydroxycholest-4-En-3-One, Active Transport
   ATP [cytoplasm] + H2O [cytoplasm] + 7Alpha-Hydroxycholest-4-En-3-One [cytoplasm] => ADP [cytoplasm] + H+ [cytoplasm] + Orthophosphate [cytoplasm] + 7Alpha-Hydroxycholest-4-En-3-One [extracellular]
   Genes: Abcc3

6119. Transport of 7Alpha-Hydroxycholest-4-En-3-One, Sodium Symport
   Sodium [cytoplasm] + 7Alpha-Hydroxycholest-4-En-3-One [cytoplasm] => Sodium [extracellular] + 7Alpha-Hydroxycholest-4-En-3-One [extracellular]
   Genes: Slc10a1

6120. Transport of 1-Gamma-Linolenoyl-Cholesterol, Cholesterol-Ester (18:2, Delta 9, 12)
   1-Linoleoyl-Cholesterol, Cholesterol-Ester (18:2, Delta 9, 12) [extracellular] => 1-Linoleoyl-Cholesterol, Cholesterol-Ester (18:2, Delta 9, 12) [cytoplasm]

6121. Transport of 1-Gamma-Linolenoyl-Cholesterol, Cholesterol-Ester (18:2, Delta 9, 12) (reversible)
   1-Linoleoyl-Cholesterol, Cholesterol-Ester (18:2, Delta 9, 12) [cytoplasm] => 1-Linoleoyl-Cholesterol, Cholesterol-Ester (18:2, Delta 9, 12) [extracellular]

6122. Transport of 1-Gamma-Linolenoyl-Cholesterol, Cholesterol-Ester (18:3, Delta 6, 9, 12)
   1-Gamma-Linolenoyl-Cholesterol, Cholesterol-Ester (18:3, Delta 6, 9, 12) [extracellular] => 1-Gamma-Linolenoyl-Cholesterol, Cholesterol-Ester (18:3, Delta 6, 9, 12) [cytoplasm]

6123. Transport of 1-Gamma-Linolenoyl-Cholesterol, Cholesterol-Ester (18:3, Delta 6, 9, 12) (reversible)
   1-Gamma-Linolenoyl-Cholesterol, Cholesterol-Ester (18:3, Delta 6, 9, 12) [cytoplasm] => 1-Gamma-Linolenoyl-Cholesterol, Cholesterol-Ester (18:3, Delta 6, 9, 12) [extracellular]

6124. Transport of 1-Timnodnoyl-Cholesterol, Cholesterol-Ester (20:5, Delta 5, 8, 11, 14, 17)
   1-Timnodnoyl-Cholesterol, Cholesterol-Ester (20:5, Delta 5,8,11,14,17) [extracellular] => 1-Timnodnoyl-Cholesterol, Cholesterol-Ester (20:5, Delta 5,8,11,14,17) [cytoplasm]

6125. Transport of 1-Timnodnoyl-Cholesterol, Cholesterol-Ester (20:5, Delta 5, 8, 11, 14, 17) (reversible)
   1-Timnodnoyl-Cholesterol, Cholesterol-Ester (20:5, Delta 5,8,11,14,17) [cytoplasm] => 1-Timnodnoyl-Cholesterol, Cholesterol-Ester (20:5, Delta 5,8,11,14,17) [extracellular]

6126. Transport of Cholesteryl Docosahexanoate, Cholesterol-Ester (22:6, Delta 4, 7, 10, 13, 16, 19)
   Cholesteryl Docosahexanoate, Cholesterol-Ester (22:6, Delta 4,7,10,13,16,19) [extracellular] => Cholesteryl Docosahexanoate, Cholesterol-Ester (22:6, Delta 4,7,10,13,16,19) [cytoplasm]

6127. Transport of Cholesteryl Docosahexanoate, Cholesterol-Ester (22:6, Delta 4, 7, 10, 13, 16, 19) (reversible)
   Cholesteryl Docosahexanoate, Cholesterol-Ester (22:6, Delta 4,7,10,13,16,19) [cytoplasm] => Cholesteryl Docosahexanoate, Cholesterol-Ester (22:6, Delta 4,7,10,13,16,19) [extracellular]

6128. Cholesterol ester transporter
   0.0001 Pooled cholesterol ester [extracellular] => 0.0001 Pooled cholesterol ester [cytoplasm]
   MetaNetX MNXR105238

6129. Cholesterol ester transporter (reversible)
   0.0001 Pooled cholesterol ester [cytoplasm] => 0.0001 Pooled cholesterol ester [extracellular]
   MetaNetX MNXR105238

6130. 24 trihydroxy cholesterol transport
   (24S)-7Alpha,24-Dihydroxycholesterol [cytoplasm] => (24S)-7Alpha,24-Dihydroxycholesterol [extracellular]
   MetaNetX MNXR105239

6131. 24 trihydroxy cholesterol transport (reversible)
   (24S)-7Alpha,24-Dihydroxycholesterol [extracellular] => (24S)-7Alpha,24-Dihydroxycholesterol [cytoplasm]
   MetaNetX MNXR105239

6132. 25 trihydroxy cholesterol transport
   7Alpha,25-Dihydroxycholesterol [cytoplasm] => 7Alpha,25-Dihydroxycholesterol [extracellular]
   MetaNetX MNXR105240

6133. 25 trihydroxy cholesterol transport (reversible)
   7Alpha,25-Dihydroxycholesterol [extracellular] => 7Alpha,25-Dihydroxycholesterol [cytoplasm]
   MetaNetX MNXR105240

6134. 27 trihydroxy cholesterol transport
   7Alpha,27-Dihydroxycholesterol [cytoplasm] => 7Alpha,27-Dihydroxycholesterol [extracellular]
   MetaNetX MNXR105241

6135. 27 trihydroxy cholesterol transport (reversible)
   7Alpha,27-Dihydroxycholesterol [extracellular] => 7Alpha,27-Dihydroxycholesterol [cytoplasm]
   MetaNetX MNXR105241

6136. Transport of Xanthosine
   Xanthosine [extracellular] => Xanthosine [cytoplasm]

6137. Transport of Xanthosine (reversible)
   Xanthosine [cytoplasm] => Xanthosine [extracellular]

6138. Xylitol transport via passive diffusion
   Xylitol [extracellular] => Xylitol [cytoplasm]
   MetaNetX MNXR105264

6139. Xylitol transport via passive diffusion (reversible)
   Xylitol [cytoplasm] => Xylitol [extracellular]
   MetaNetX MNXR105264

6140. Assumed Passive Diffusion into Extracellular Space
   D-Xylulose [cytoplasm] => D-Xylulose [extracellular]

6141. Assumed Passive Diffusion into Extracellular Space (reversible)
   D-Xylulose [extracellular] => D-Xylulose [cytoplasm]

6142. Assumed Passive Diffusion into Extracellular Space
   L-Xylulose [cytoplasm] => L-Xylulose [extracellular]

6143. Assumed Passive Diffusion into Extracellular Space (reversible)
   L-Xylulose [extracellular] => L-Xylulose [cytoplasm]

6144. D xylose reversible transport
   Aldehydo-D-Xylose [extracellular] => Aldehydo-D-Xylose [cytoplasm]
   Genes: Slc2a3
   MetaNetX MNXR105270

6145. D xylose reversible transport (reversible)
   Aldehydo-D-Xylose [cytoplasm] => Aldehydo-D-Xylose [extracellular]
   Genes: Slc2a3
   MetaNetX MNXR105270

6146. Transport of Phenylacetate by Diffusion
   Phenylacetate [cytoplasm] => Phenylacetate [extracellular]

6147. Transport of Phenylacetate by Diffusion (reversible)
   Phenylacetate [extracellular] => Phenylacetate [cytoplasm]

6148. Diffusion
   Pyridoxal 5-Phosphate [extracellular] => Pyridoxal 5-Phosphate [cytoplasm]
   MetaNetX MNXR103359

6149. Diffusion (reversible)
   Pyridoxal 5-Phosphate [cytoplasm] => Pyridoxal 5-Phosphate [extracellular]
   MetaNetX MNXR103359

6150. Facilitated diffusion
   Uridine-5'-TrIphosphate [cytoplasm] => Uridine-5'-TrIphosphate [extracellular]
   MetaNetX MNXR105176

6151. Facilitated diffusion (reversible)
   Uridine-5'-TrIphosphate [extracellular] => Uridine-5'-TrIphosphate [cytoplasm]
   MetaNetX MNXR105176

6152. Free diffusion
   Hydrosulfide [cytoplasm] => Hydrosulfide [extracellular]
   MetaNetX MNXR105404

6153. Free diffusion (reversible)
   Hydrosulfide [extracellular] => Hydrosulfide [cytoplasm]
   MetaNetX MNXR105404

6154. Transport reaction
   Xanthurenic Acid [cytoplasm] => Xanthurenic Acid [extracellular]
   MetaNetX MNXR105432

6155. Transport reaction (reversible)
   Xanthurenic Acid [extracellular] => Xanthurenic Acid [cytoplasm]
   MetaNetX MNXR105432

6156. Free diffusion
   Formaldehyde [extracellular] => Formaldehyde [cytoplasm]
   MetaNetX MNXR99238

6157. Free diffusion (reversible)
   Formaldehyde [cytoplasm] => Formaldehyde [extracellular]
   MetaNetX MNXR99238

6158. ATP-binding Cassette (ABC) TCDB:3.A.1.211.1
   ATP [cytoplasm] + Dodecanoic Acid [cytoplasm] + H2O [cytoplasm] => ADP [cytoplasm] + Dodecanoic Acid [extracellular] + H+ [cytoplasm] + Orthophosphate [cytoplasm]
   MetaNetX MNXR105499

6159. Proposed Fatty Acid Transporter (FAT) TCDB:4.C.1.1.5
   Dodecanoic Acid [extracellular] => Dodecanoic Acid [cytoplasm]
   Genes: Slc27a2
   MetaNetX MNXR97211

6160. Proposed Fatty Acid Transporter (FAT) TCDB:4.C.1.1.5 (reversible)
   Dodecanoic Acid [cytoplasm] => Dodecanoic Acid [extracellular]
   Genes: Slc27a2
   MetaNetX MNXR97211

6161. Zinc (Zn2+)-Iron (Fe2+) Permease (Zip), Tcdb:2.A.55.2.3
   H+ [extracellular] + Zinc [extracellular] => H+ [cytoplasm] + Zinc [cytoplasm]
   Genes: Slc11a1

6162. Cation Diffusion Facilitator (Cdf) Tcdb:2.A.4.2.3
   Zinc [cytoplasm] => Zinc [extracellular]
   Genes: Slc30a1

Boundary reactions, extracellular, leaves the system: 5Alpha-Cholest-7-En-3Beta-Ol.

Subsystem: Transport, extracellular